One subsystem of Path2Models BMID000000141607, a genome-scale metabolic model of Helicobacter pylori (strain Shi470): 5 reactions and 9 genes.
The model assigns no subsystems; reactions are grouped by the KEGG pathway of their KEGG reaction, so a group may be only a fragment of its pathway. Arrows are two-way because the pipeline did not curate directions.

- H2O + L-alanine zwitterion + NAD(+) <-> H(+) + NADH(2-) + NH4(+) + pyruvate in the intracellular. L-Alanine:NAD+ oxidoreductase (deaminating) (EC 1.4.1.1), encoded by HPSH_07920 or MetaCyc_GHHZ_1578_MONOMER.
- H2O + NAD(+) + L-glutamate <-> H(+) + NADH(2-) + NH4(+) + 2-oxoglutarate in the intracellular. L-glutamate:NAD+ oxidoreductase (deaminating) (EC 1.4.1.2, 1.4.1.3, 1.4.1.4), encoded by HPSH_05515 or HPSH_03500.
- CoA + acetyl phosphate(2-) <-> acetyl-CoA(4-) + phosphate in the intracellular. acetyl-CoA:phosphate acetyltransferase (EC 2.3.1.8), encoded by HPSH_04765 or MetaCyc_GHHZ_950_MONOMER.
- taurine + (5-L-Glutamyl)-peptide <-> a peptide + 5-Glutamyl-taurine in the intracellular. (5-L-glutamyl)-peptide:taurine 5-glutamyltransferase (EC 2.3.2.2), encoded by HPSH_05755.
- acetyl phosphate(2-) + ADP <-> acetate + ATP in the intracellular. ATP:acetate phosphotransferase (EC 2.7.2.1, 2.7.2.15), encoded by HPSH_04760 or MetaCyc_GHHZ_949_MONOMER.

Subsystem: Taurine and hypotaurine metabolism